A KEGG organism pathway
Organism: Geobacter sp. M18 (Prokaryotes > Bacteria > Thermodesulfobacteriota > Geobacter)
Genes are placed on KEGG's reference pathway by orthology. The organism may not use every step.

Reaction sequence 1 (genes listed for only part of it):
1) Glycine => L-Serine. 5,10-Methylenetetrahydrofolate + Glycine + H2O <=> Tetrahydrofolate + L-Serine (R00945, EC 2.1.2.1). Catalysed by glycine hydroxymethyltransferase: GM18_3073.
2) L-Serine => Hydroxypyruvate. Reaction R00588. No gene is listed for this step.
3) Hydroxypyruvate => D-Glycerate. D-Glycerate + NAD+ <=> Hydroxypyruvate + NADH + H+ (R01388, EC 1.1.1.29). Catalysed by glycerate dehydrogenase: GM18_0355, GM18_1479.
4) D-Glycerate => 2-Phospho-D-glycerate. D-Glycerate + ATP <=> 2-Phospho-D-glycerate + ADP (R08572, EC 2.7.1.165). Catalysed by glycerate 2-kinase: GM18_4073.
5) 2-Phospho-D-glycerate <=> Phosphoenolpyruvate. 2-Phospho-D-glycerate <=> Phosphoenolpyruvate + H2O (R00658, EC 4.2.1.11). Catalysed by enolase 1/2/3: GM18_3499.
6) Phosphoenolpyruvate => Oxaloacetate. Reaction R00345. No gene is listed for this step.
7) Oxaloacetate => (S)-Malate. (S)-Malate + NAD+ <=> Oxaloacetate + NADH + H+ (R00342, EC 1.1.1.37). Catalysed by malate dehydrogenase: GM18_2787.
8) (S)-Malate => L-Malyl-CoA. Reaction R01256. No gene is listed for this step.
9) L-Malyl-CoA => Glyoxylate. Reaction R00473. No gene is listed for this step.
10) Glyoxylate => Glycine. Reaction R00588. No gene is listed for this step.

Reaction sequence 2 (genes listed for only part of it):
1) Formaldehyde => Glycerone. Reaction R01440. No gene is listed for this step.
2) Glycerone => Glycerone phosphate. Reaction R01011. No gene is listed for this step.
3) Glycerone phosphate <=> D-Fructose 1,6-bisphosphate. D-Fructose 1,6-bisphosphate <=> Glycerone phosphate + D-Glyceraldehyde 3-phosphate (R01068, EC 4.1.2.13). Catalysed by fructose-bisphosphate aldolase, class II: GM18_3488.
4) D-Fructose 1,6-bisphosphate => D-Fructose 6-phosphate. D-Fructose 1,6-bisphosphate + H2O <=> D-Fructose 6-phosphate + Orthophosphate (R00762, EC 3.1.3.11). Catalysed by fructose-1,6-bisphosphatase I: GM18_1758.

Further reactions:
* Coenzyme M 7-mercaptoheptanoylthreonine-phosphate heterodisulfide => Coenzyme B + Coenzyme M. Coenzyme B + Coenzyme M + 2 Oxidized ferredoxin <=> Coenzyme M 7-mercaptoheptanoylthreonine-phosphate heterodisulfide + 2 Reduced ferredoxin + 2 H+ (R11931, EC 1.8.7.3). Catalysed by heterodisulfide reductase subunit A2: GM18_0026, GM18_3239; heterodisulfide reductase subunit B2: GM18_0027, GM18_3238; heterodisulfide reductase subunit C2: GM18_0028, GM18_3237.
* Coenzyme M 7-mercaptoheptanoylthreonine-phosphate heterodisulfide => Coenzyme B + Coenzyme M. Coenzyme B + Coenzyme M + 2 Coenzyme F420 + 2 Reduced ferredoxin + 2 H+ <=> Coenzyme M 7-mercaptoheptanoylthreonine-phosphate heterodisulfide + 2 Reduced coenzyme F420 + 2 Oxidized ferredoxin (R11928, EC 1.8.98.4). Catalysed by heterodisulfide reductase subunit A2: GM18_0026, GM18_3239; heterodisulfide reductase subunit B2: GM18_0027, GM18_3238; heterodisulfide reductase subunit C2: GM18_0028, GM18_3237.
* Coenzyme M 7-mercaptoheptanoylthreonine-phosphate heterodisulfide => Coenzyme B + Coenzyme M. Coenzyme B + Coenzyme M + 2 Reduced ferredoxin + 2 H+ <=> Coenzyme M 7-mercaptoheptanoylthreonine-phosphate heterodisulfide + 2 Oxidized ferredoxin + 2 Hydrogen (R11943, EC 1.8.98.5). Catalysed by heterodisulfide reductase subunit A2: GM18_0026, GM18_3239; heterodisulfide reductase subunit B2: GM18_0027, GM18_3238; heterodisulfide reductase subunit C2: GM18_0028, GM18_3237; F420-non-reducing hydrogenase iron-sulfur subunit: GM18_0025, GM18_3240.
* Coenzyme M 7-mercaptoheptanoylthreonine-phosphate heterodisulfide => Coenzyme B + Coenzyme M. Coenzyme B + Coenzyme M + 2 Reduced ferredoxin + 2 CO2 + 2 H+ <=> Coenzyme M 7-mercaptoheptanoylthreonine-phosphate heterodisulfide + 2 Oxidized ferredoxin + 2 Formate (R11944, EC 1.8.98.6). Catalysed by formate dehydrogenase (coenzyme F420) beta subunit: GM18_0024, GM18_3241; heterodisulfide reductase subunit A2: GM18_0026, GM18_3239; heterodisulfide reductase subunit B2: GM18_0027, GM18_3238; heterodisulfide reductase subunit C2: GM18_0028, GM18_3237; F420-non-reducing hydrogenase iron-sulfur subunit: GM18_0025, GM18_3240.
* Acetate <=> Acetyl phosphate. ATP + Acetate <=> ADP + Acetyl phosphate (R00315, EC 2.7.2.1). Catalysed by acetate kinase: GM18_0425, GM18_1952.
* Acetyl phosphate <=> Acetyl-CoA. Acetyl-CoA + Orthophosphate <=> CoA + Acetyl phosphate (R00230, EC 2.3.1.8). Catalysed by phosphate acetyltransferase: GM18_1953; phosphate acetyltransferase: GM18_3514.
* Acetate <=> Acetyl-CoA. ATP + Acetate + CoA <=> AMP + Diphosphate + Acetyl-CoA (R00235, EC 6.2.1.1). Catalysed by acetyl-CoA synthetase: GM18_0958.
* (2R)-3-Sulfolactate => 3-Sulfopyruvate. (2R)-3-Sulfolactate + NAD+ <=> 3-Sulfopyruvate + NADH + H+ (R07136, EC 1.1.1.37). Catalysed by malate dehydrogenase: GM18_2787.
* D-Fructose 6-phosphate => D-Fructose 1,6-bisphosphate. ATP + D-Fructose 6-phosphate <=> ADP + D-Fructose 1,6-bisphosphate (R00756, EC 2.7.1.11). Catalysed by 6-phosphofructokinase 1: GM18_2306; ATP-dependent phosphofructokinase / diphosphate-dependent phosphofructokinase: GM18_2688, GM18_3001.
* 3-Phospho-D-glycerate => 3-Phosphonooxypyruvate. 3-Phospho-D-glycerate + NAD+ <=> 3-Phosphonooxypyruvate + NADH + H+ (R01513, EC 1.1.1.95). Catalysed by D-3-phosphoglycerate dehydrogenase / 2-oxoglutarate reductase: GM18_2262.
* L-Serine => 5,10-Methylenetetrahydromethanopterin. L-Serine + 5,6,7,8-Tetrahydromethanopterin <=> 5,10-Methylenetetrahydromethanopterin + Glycine + H2O (R09099, EC 2.1.2.1). Catalysed by glycine hydroxymethyltransferase: GM18_3073.
* 2-Phospho-D-glycerate <=> 3-Phospho-D-glycerate (R01518, EC 5.4.2.11, 5.4.2.12). Catalysed by 2,3-bisphosphoglycerate-dependent phosphoglycerate mutase: GM18_0586; 2,3-bisphosphoglycerate-independent phosphoglycerate mutase: GM18_4206; 2,3-bisphosphoglycerate-independent phosphoglycerate mutase: GM18_1698.
* CO2 => Formate. Formate + NADP+ <=> CO2 + NADPH + H+ (R00134, EC 1.17.1.10). Catalysed by formate dehydrogenase (NADP+) alpha subunit: GM18_3695; formate dehydrogenase (NADP+) beta subunit: GM18_3696.
* Formate => CO2. Formate + NAD+ <=> H+ + CO2 + NADH (R00519, EC 1.17.1.9). Catalysed by formate dehydrogenase iron-sulfur subunit: GM18_1963, GM18_3690.
* Formate => CO2. Formate + Coenzyme F420 <=> CO2 + Reduced coenzyme F420 (R10797, EC 1.17.98.3). Catalysed by formate dehydrogenase (coenzyme F420) beta subunit: GM18_0024, GM18_3241.
* Formaldehyde => Formate + Methanol. 2 Formaldehyde + H2O <=> Formate + Methanol (R00614, EC 1.2.98.1). Catalysed by formaldehyde dismutase / methanol dehydrogenase: GM18_3226.

This pathway is Methane metabolism - Geobacter sp. M18.
KEGG pathway geb00680
Class: Metabolism > Energy metabolism
